A KEGG organism pathway
Organism: Arthrobacter sp. ATCC 21022 (Prokaryotes > Bacteria > Actinomycetota > Paenarthrobacter)
Derived from the reference map by orthology, which does not show that the pathway is active here.
Only part of this genome's gene assignments is listed here.

## Reaction sequence 1
1. Phosphoenolpyruvate + D-Erythrose 4-phosphate => 2-Dehydro-3-deoxy-D-arabino-heptonate 7-phosphate. Phosphoenolpyruvate + D-Erythrose 4-phosphate + H2O <=> 2-Dehydro-3-deoxy-D-arabino-heptonate 7-phosphate + Orthophosphate (R01826, EC 2.5.1.54). Catalysed by 3-deoxy-7-phosphoheptulonate synthase: AUT26_07440, AUT26_15775.
2. 2-Dehydro-3-deoxy-D-arabino-heptonate 7-phosphate => 3-Dehydroquinate. 2-Dehydro-3-deoxy-D-arabino-heptonate 7-phosphate <=> 3-Dehydroquinate + Orthophosphate (R03083, EC 4.2.3.4). Catalysed by 3-dehydroquinate synthase: AUT26_11230.
3. 3-Dehydroquinate <=> 3-Dehydroshikimate. 3-Dehydroquinate <=> 3-Dehydroshikimate + H2O (R03084, EC 4.2.1.10). Catalysed by 3-dehydroquinate dehydratase II: AUT26_16125.
4. 3-Dehydroshikimate <=> Shikimate. Shikimate + NADP+ <=> 3-Dehydroshikimate + NADPH + H+ (R02413, EC 1.1.1.25). Catalysed by shikimate dehydrogenase: AUT26_14135.
5. Shikimate => Shikimate 3-phosphate. ATP + Shikimate <=> ADP + Shikimate 3-phosphate (R02412, EC 2.7.1.71). Catalysed by shikimate kinase: AUT26_11235.
6. Shikimate 3-phosphate <=> 5-O-(1-Carboxyvinyl)-3-phosphoshikimate. Phosphoenolpyruvate + Shikimate 3-phosphate <=> Orthophosphate + 5-O-(1-Carboxyvinyl)-3-phosphoshikimate (R03460, EC 2.5.1.19). Catalysed by 3-phosphoshikimate 1-carboxyvinyltransferase: AUT26_13010.
7. 5-O-(1-Carboxyvinyl)-3-phosphoshikimate => Chorismate. 5-O-(1-Carboxyvinyl)-3-phosphoshikimate <=> Chorismate + Orthophosphate (R01714, EC 4.2.3.5). Catalysed by chorismate synthase: AUT26_11240.

## Reaction sequence 2
1. Chorismate => Anthranilate. Chorismate + Ammonia <=> Anthranilate + Pyruvate + H2O (R00985, EC 4.1.3.27). Catalysed by anthranilate synthase component I: AUT26_08085. Alternatively: Chorismate + L-Glutamine <=> Anthranilate + Pyruvate + L-Glutamate (R00986, EC 4.1.3.27). Catalysed by anthranilate synthase component I: AUT26_08085.
2. Anthranilate <=> N-(5-Phospho-D-ribosyl)anthranilate. N-(5-Phospho-D-ribosyl)anthranilate + Diphosphate <=> Anthranilate + 5-Phospho-alpha-D-ribose 1-diphosphate (R01073, EC 2.4.2.18). Catalysed by anthranilate phosphoribosyltransferase: AUT26_10900.
3. N-(5-Phospho-D-ribosyl)anthranilate <=> 1-(2-Carboxyphenylamino)-1-deoxy-D-ribulose 5-phosphate (R03509, EC 5.3.1.24). Catalysed by phosphoribosylanthranilate isomerase: AUT26_16865; phosphoribosyl isomerase A: AUT26_07060.
4. 1-(2-Carboxyphenylamino)-1-deoxy-D-ribulose 5-phosphate <=> Indoleglycerol phosphate. 1-(2-Carboxyphenylamino)-1-deoxy-D-ribulose 5-phosphate <=> Indoleglycerol phosphate + CO2 + H2O (R03508, EC 4.1.1.48). Catalysed by indole-3-glycerol phosphate synthase: AUT26_08100.
5. Indoleglycerol phosphate <=> L-Tryptophan. L-Serine + Indoleglycerol phosphate <=> L-Tryptophan + D-Glyceraldehyde 3-phosphate + H2O (R02722, EC 4.2.1.20). Catalysed by tryptophan synthase alpha chain: AUT26_08110; tryptophan synthase beta chain: AUT26_08105.

## Reaction sequence 3
1. Chorismate <=> Prephenate (R01715, EC 5.4.99.5). Catalysed by chorismate mutase: AUT26_13320.
2. Prephenate => Phenylpyruvate. Prephenate <=> Phenylpyruvate + H2O + CO2 (R01373, EC 4.2.1.51). Catalysed by prephenate dehydratase: AUT26_00395, AUT26_17315.
3. Phenylpyruvate <=> L-Phenylalanine. L-Phenylalanine + 2-Oxoglutarate <=> Phenylpyruvate + L-Glutamate (R00694, EC 2.6.1.1, 2.6.1.9). Catalysed by aspartate aminotransferase: AUT26_00905, AUT26_06845, AUT26_14605, AUT26_18565; histidinol-phosphate aminotransferase: AUT26_07045, AUT26_18485.

## Reaction sequence 4
1. Chorismate <=> Prephenate. Reaction R01715 (AUT26_13320), as in step 1 of reaction sequence 3.
2. Prephenate <=> 3-(4-Hydroxyphenyl)pyruvate. Prephenate + NAD+ <=> 3-(4-Hydroxyphenyl)pyruvate + CO2 + NADH + H+ (R01728, EC 1.3.1.12). Catalysed by prephenate dehydrogenase: AUT26_07340.
3. 3-(4-Hydroxyphenyl)pyruvate <=> L-Tyrosine. L-Tyrosine + 2-Oxoglutarate <=> 3-(4-Hydroxyphenyl)pyruvate + L-Glutamate (R00734, EC 2.6.1.1, 2.6.1.9). Catalysed by aspartate aminotransferase: AUT26_00905, AUT26_06845, AUT26_14605, AUT26_18565; histidinol-phosphate aminotransferase: AUT26_07045, AUT26_18485.

## Further reactions
* L-Arogenate => L-Phenylalanine. L-Arogenate <=> L-Phenylalanine + H2O + CO2 (R00691, EC 4.2.1.51). Catalysed by prephenate dehydratase: AUT26_00395, AUT26_17315.
* 3-Dehydroshikimate => 3,4-Dihydroxybenzoate. 3-Dehydroshikimate <=> 3,4-Dihydroxybenzoate + H2O (R01627, EC 4.2.1.118). Catalysed by 3-dehydroshikimate dehydratase: AUT26_19090.
* Shikimate <=> 3-Dehydroshikimate. Shikimate + NAD+ <=> 3-Dehydroshikimate + NADH + H+ (R06847, EC 1.1.1.24). Catalysed by quinate/shikimate dehydrogenase (NAD+): AUT26_19095.
* Indoleglycerol phosphate <=> Indole. Indoleglycerol phosphate <=> Indole + D-Glyceraldehyde 3-phosphate (R02340, EC 4.2.1.20). Catalysed by tryptophan synthase alpha chain: AUT26_08110; tryptophan synthase beta chain: AUT26_08105.
* Indole => L-Tryptophan. L-Serine + Indole <=> L-Tryptophan + H2O (R00674, EC 4.2.1.20). Catalysed by tryptophan synthase alpha chain: AUT26_08110; tryptophan synthase beta chain: AUT26_08105.
* Quinate <=> 3-Dehydroquinate. Quinate + NAD+ <=> 3-Dehydroquinate + NADH + H+ (R01872, EC 1.1.1.24). Catalysed by quinate/shikimate dehydrogenase (NAD+): AUT26_19095.

This pathway is Phenylalanine, tyrosine and tryptophan biosynthesis - Arthrobacter sp. ATCC 21022.
KEGG pathway arz00400
Class: Metabolism > Amino acid metabolism

## Modules complete in this genome
* Shikimate pathway, phosphoenolpyruvate + erythrose-4P => chorismate (M00022)
